One subsystem of A3M17 (sirno/niche_expansion_data), a genome-scale metabolic model of an organism or community that the file does not name: 7 reactions and 9 genes.
The model file names no subsystems; reactions are grouped by the subsystem or pathway that their identifiers have in BiGG, VMH, KEGG or MetaCyc, so a group may be only a fragment of its pathway.

- Acetyl-CoA + Glyoxylate + H2O -> Coenzyme A + H+ + L-Malate in the cytosol. Malate synthase (EC 2.3.3.9), encoded by SEED_fig_6666666_289164_peg_2835.
- L-Malate + Nicotinamide adenine dinucleotide -> CO2 + Nicotinamide adenine dinucleotide - reduced + Pyruvate in the cytosol. Malic enzyme (NAD) (EC 1.1.1.39), encoded by SEED_fig_6666666_289164_peg_2355.
- L-Malate + Nicotinamide adenine dinucleotide phosphate -> CO2 + Nicotinamide adenine dinucleotide phosphate - reduced + Pyruvate in the cytosol. Malic enzyme (NADP) (EC 1.1.1.40), encoded by SEED_fig_6666666_289164_peg_279 or SEED_fig_6666666_289164_peg_3952.
- H2O + Diphosphate -> H+ + 2 Phosphate in the cytosol. Inorganic diphosphatase (EC 3.6.1.1), encoded by SEED_fig_6666666_289164_peg_1150 or SEED_fig_6666666_289164_peg_1329 or SEED_fig_6666666_289164_peg_1495.
- H2O + Inorganic triphosphate -> H+ + Phosphate + Diphosphate in the cytosol. Inorganic triphosphatase (EC 3.6.1.25), encoded by SEED_fig_6666666_289164_peg_1329 or SEED_fig_6666666_289164_peg_1495.
- CO2 + H2O + Phosphoenolpyruvate -> H+ + Oxaloacetate + Phosphate in the cytosol. Phosphoenolpyruvate carboxylase (EC 4.1.1.31), encoded by SEED_fig_6666666_289164_peg_3385.
- ATP + Oxaloacetate -> ADP + CO2 + Phosphoenolpyruvate in the cytosol. Phosphoenolpyruvate carboxykinase (EC 4.1.1.49), encoded by SEED_fig_6666666_289164_peg_4225.

Subsystem: Anaplerotic Reactions